One subsystem of iPfal19 (maureencarey/paradigm), a genome-scale metabolic model of Plasmodium falciparum 3D7: 10 reactions and 4 genes.
The model file names no subsystems; reactions are grouped by the subsystem or pathway that their identifiers have in BiGG, VMH, KEGG or MetaCyc, so a group may be only a fragment of its pathway.

reaction | equation | compartment | EC | gene rule | PMID
phenylalanine(histidine) transaminase | 2_Oxoglutarate + L_Phenylalanine <=> L_Glutamate + Phenylpyruvate | c | 2.6.1.1, 2.6.1.9, 2.6.1.5, 2.6.1.57 | AspAT [PF3D7_0204500] | -
Tyrosine transaminase | 2_Oxoglutarate + L_Tyrosine <=> 34hpp + L_Glutamate | c | 2.6.1.1, 2.6.1.9, 2.6.1.5, 2.6.1.57 | AspAT [PF3D7_0204500] | -
3-deoxy-7-phosphoheptulonate synthase | D Erythrose 4 phosphate + H2O + Phosphoenolpyruvate => 2 Dehydro 3 deoxy D arabino heptonate 7 phosphate + Phosphate | c | 2.5.1.54 | - | -
3-dehydroquinate synthase | 2 Dehydro 3 deoxy D arabino heptonate 7 phosphate => 3_Dehydroquinate + Phosphate | c | 4.2.3.4 | - | -
3-dehydroquinate dehydratase | 3_Dehydroquinate => 3_Dehydroshikimate + H2O | c | 4.2.1.10 | - | -
shikimate dehydrogenase | 3_Dehydroshikimate + H + Nicotinamide adenine dinucleotide phosphate reduced <=> NADP+ + Shikimate | c | 1.1.1.25, 1.1.1.282 | - | -
Shikimate kinase | ATP + Shikimate => ADP + H + Shikimate 5 phosphate | c | 2.7.1.71 | PF3D7_0206300 and PF3D7_0206300 and PF3D7_0206300 and PF3D7_0206300 and PF3D7_0206300 | -
3-phosphoshikimate 1-carboxyvinyltransferase | Phosphoenolpyruvate + Shikimate 5 phosphate <=> 5 O 1 Carboxyvinyl 3 phosphoshikimate + Phosphate | c | 2.5.1.19 | PF3D7_0206300 | -
chorismate synthase | 5 O 1 Carboxyvinyl 3 phosphoshikimate => chorismate + Phosphate | c | 4.2.3.5 | PF3D7_0623000 | -
anthranilate synthase | chorismate + L_Glutamine => Anthranilate + L_Glutamate + H + Pyruvate | c | 4.1.3.27 | AMR1 [PF3D7_1363700] | -

Subsystem: Tyrosine, Tryptophan, and Phenylalanine Metabolism